One subsystem of Mada106 (Talon-Jost/SynCom), a genome-scale metabolic model of an organism or community that the file does not name: 10 reactions and 1 gene.

1. Catechol:oxygen 2,3-oxidoreductase(decyclizing), EC 1.13.11.2
   O2 + Catechol → H+ + 2-Hydroxymuconic semialdehyde  (cytosol)

2. 2-hydroxymuconate-semialdehyde formylhydrolase, EC 3.7.1.9
   H2O + 2-Hydroxymuconic semialdehyde → H+ + Formate + Oxopent-4-enoate  (cytosol)
   Genes: gnl_DSMZ_unitig_0_quiver_consensus_17852_18685

3. 3-Methylcatechol:oxygen 2,3-oxidoreductase(decyclizing), EC 1.13.11.2
   O2 + 3-Methylcatechol → H+ + 2-Hydroxy-6-oxo-hept-2,4-dienoate  (cytosol)

4. 4-Methylcatechol:oxygen 2,3-oxidoreductase(decyclizing), EC 1.13.11.2
   O2 + 4-Methylcatechol → H+ + 2-Hydroxy-5-methyl-cis,cis-muconic semialdehyde  (cytosol)

5. 2-Hydroxy-5-methyl-cis,cis-muconic semialdehyde formylhydrolase, EC 3.7.1.9
   H2O + 2-Hydroxy-5-methyl-cis,cis-muconic semialdehyde → H+ + Formate + 2-Oxohex-trans-4-enoate  (cytosol)
   Genes: gnl_DSMZ_unitig_0_quiver_consensus_17852_18685

6. 2-Hydroxy-5-methyl-cis,cis-muconic-semialdehyde formylhydrolase, EC 3.7.1.9
   H2O + 2-Hydroxy-5-methyl-cis,cis-muconic semialdehyde → H+ + Formate + 2-Hydroxy-cis-hex-2,4-dienoate  (cytosol)
   Genes: gnl_DSMZ_unitig_0_quiver_consensus_17852_18685

7. rxn03704, EC 1.13.11.2
   O2 + 3-Vinylcatechol → H+ + 2-Hydroxy-6-oxoocta-2,4,7-trienoate  (cytosol)

8. 2-Hydroxy-6-oxoocta-2,4,7-trienoate formylhydrolase, EC 3.7.1.9
   H2O + 2-Hydroxy-6-oxoocta-2,4,7-trienoate → H+ + Oxopent-4-enoate + Acrylate  (cytosol)
   Genes: gnl_DSMZ_unitig_0_quiver_consensus_17852_18685

9. rxn03706, EC 1.13.11.2
   O2 + 4-Chlorocatechol → H+ + 5-Chloro-2-hydroxymuconic semialdehyde  (cytosol)

10. 2,3-dihydroxybenzenesulfonate 2,3-dioxygenase, EC 1.13.11.2
   H2O + O2 + 3-Sulfocatechol → 2 H+ + Sulfite + 2-Hydroxymuconate  (cytosol)

Subsystem: catechol degradation to 2-hydroxypentadienoate I